Cardiolipin Biosynthesis CL(18:0/20:4(5Z,8Z,11Z,14Z)/20:3(11Z,14Z,17Z)/20:2(11Z,14Z)) (SMP0249833)

Organism: Homo sapiens
Category: Metabolite Pathway / Metabolic

Summary
Cardiolipin (CL) is an important component of the inner mitochondrial membrane where it constitutes about 20% of the total lipid composition. It is essential for the optimal function of numerous enzymes that are involved in mitochondrial energy metabolism (Wikipedia). Cardiolipin biosynthesis occurs mainly in the mitochondria, but there also exists an alternative synthesis route for CDP-diacylglycerol that takes place in the endoplasmic reticulum. This second route may supplement this pathway. All membrane-localized enzymes are coloured dark green in the image. First, dihydroxyacetone phosphate (or glycerone phosphate) from glycolysis is used by the cytosolic enzyme glycerol-3-phosphate dehydrogenase [NAD(+)] to synthesize sn-glycerol 3-phosphate. Second, the mitochondrial outer membrane enzyme glycerol-3-phosphate acyltransferase esterifies an acyl-group to the sn-1 position of sn-glycerol 3-phosphate to form 1-acyl-sn-glycerol 3-phosphate (lysophosphatidic acid or LPA). Third, the enzyme 1-acyl-sn-glycerol-3-phosphate acyltransferase converts LPA into phosphatidic acid (PA or 1,2-diacyl-sn-glycerol 3-phosphate) by esterifying an acyl-group to the sn-2 position of the glycerol backbone. PA is then transferred to the inner mitochondrial membrane to continue cardiolipin synthesis. Fourth, magnesium-dependent phosphatidate cytidylyltransferase catalyzes the conversion of PA into CDP-diacylglycerol. Fifth, CDP-diacylglycerol--glycerol-3-phosphate 3-phosphatidyltransferase synthesizes phosphatidylglycerophosphate (PGP). Sixth, phosphatidylglycerophosphatase and protein-tyrosine phosphatase dephosphorylates PGP to form phosphatidylglycerol (PG). Last, cardiolipin synthase catalyzes the synthesis of cardiolipin by transferring a phosphatidyl group from a second CDP-diacylglycerol to PG. It requires a divalent metal cation cofactor.

Reactions among these elements
1. Dihydroxyacetone phosphate + NADH => Glycerol 3-phosphate + NAD; enzyme: Glycerol-3-phosphate dehydrogenase [NAD(+)], cytoplasmic (GPD1)
2. LysoPA(18:0/0:0) + Arachidonyl-CoA => PA(18:0/20:4(5Z,8Z,11Z,14Z)) + Coenzyme A; enzyme: 1-Acyl-sn-glycerol-3-phosphate acyltransferase epsilon (AGPAT5)
3. Cytidine triphosphate + PA(18:0/20:4(5Z,8Z,11Z,14Z)) => Pyrophosphate + CDP-DG(18:0/20:4(5Z,8Z,11Z,14Z)); enzyme: Phosphatidate cytidylyltransferase 2 (CDS2)
4. CDP-DG(18:0/20:4(5Z,8Z,11Z,14Z)) + Glycerol 3-phosphate => PGP(18:0/20:4(5Z,8Z,11Z,14Z)) + Cytidine monophosphate; enzyme: CDP-diacylglycerol--glycerol-3-phosphate 3-phosphatidyltransferase, mitochondrial (PGS1)

Proteins
Glycerol-3-phosphate dehydrogenase [NAD(+)], cytoplasmic (GPD1, P21695); 1-Acyl-sn-glycerol-3-phosphate acyltransferase epsilon (AGPAT5, Q9NUQ2); Phosphatidate cytidylyltransferase 2 (CDS2, O95674); CDP-diacylglycerol--glycerol-3-phosphate 3-phosphatidyltransferase, mitochondrial (PGS1, Q32NB8); Phosphatidylglycerophosphatase and protein-tyrosine phosphatase 1 (PTPMT1, Q8WUK0); Cardiolipin synthase (CRLS1, Q9UJA2); Glycerol-3-phosphate acyltransferase

Genes in the diagram
GPAM

Metabolites
Arachidonyl-CoA; CDP-DG(18:0/20:4(5Z,8Z,11Z,14Z)); Coenzyme A; Cytidine monophosphate; Cytidine triphosphate; Dihydroxyacetone phosphate; Glycerol 3-phosphate; Heptadecanoyl-CoA; Hydrogen Ion; LysoPA(18:0/0:0); NAD; NADH; PA(18:0/20:4(5Z,8Z,11Z,14Z)); PG(16:0/16:0); PGP(18:0/20:4(5Z,8Z,11Z,14Z)); Phosphate; Pyrophosphate; Water

References
PMID 16678169, PMID 21173190, PMID 22409430, PMID 18238778, PMID 16460752, PMID 24549054, PMID 7772607, PMID 14702039, PMID 17974005